One subsystem of output_pathwaytools_IAI1 (PaulineGHG/aucomana), a genome-scale metabolic model of an organism or community that the file does not name: 5 reactions and 6 genes.

reaction | equation | compartment | EC | gene rule | PMID
transketolase 2, thiamin-binding | D-sedoheptulose 7-phosphate + D-glyceraldehyde 3-phosphate <-> D-ribose 5-phosphate + D-xylulose 5-phosphate | cytosol | - | (ECIAI1_3060) or (ECIAI1_2513) | -
ribose 5-phosphate isomerase, constitutive | D-ribose 5-phosphate <-> D-ribulose 5-phosphate | cytosol | - | ECIAI1_3034 | -
D-ribulose-5-phosphate 3-epimerase | D-ribulose 5-phosphate <-> D-xylulose 5-phosphate | cytosol | - | ECIAI1_3524 | -
transketolase 2, thiamin-binding | D-erythrose 4-phosphate + D-xylulose 5-phosphate <-> β-D-fructofuranose 6-phosphate + D-glyceraldehyde 3-phosphate | cytosol | - | (ECIAI1_3060) or (ECIAI1_2513) | -
transaldolase A | D-sedoheptulose 7-phosphate + D-glyceraldehyde 3-phosphate <-> β-D-fructofuranose 6-phosphate + D-erythrose 4-phosphate | cytosol | - | (ECIAI1_2512) or (ECIAI1_0009) | -

Genes: ECIAI1_3060, ECIAI1_2513, ECIAI1_3034, ECIAI1_3524, ECIAI1_2512, ECIAI1_0009

Subsystem: pentose phosphate pathway (non-oxidative branch)